One subsystem of blankName (saracardoso/Metabolic_Models), a genome-scale metabolic model of Homo sapiens: 12 reactions and 9 genes.

- ATP + H+ + selenate -> adenylylselenate + PPi in the cytosol. MAR07128 (EC 2.7.7.4), encoded by PAPSS1 or PAPSS2. Closed in the default model.
- adenylylselenate + ATP -> 3-phosphoadenylylselenate + ADP + H+ in the cytosol. MAR07129 (EC 2.7.1.25), encoded by PAPSS1 or PAPSS2. Closed in the default model.
- 3-phosphoadenylylselenate + NADPH -> H+ + NADP+ + PAP + selenite in the cytosol. MAR07130, no gene assigned. Closed in the default model.
- 4 H+ + 3 NADPH + selenite -> 3 H2O + 3 NADP+ + selenide in the cytosol. MAR07131 (EC 1.8.1.9), encoded by TXNRD2 or TXNRD3 or TXNRD1. Closed in the default model.
- alanine + H+ + pyridoxal-phosphate + selenide -> pyridoxine-phosphate + selenocysteine in the cytosol. MAR07133 (EC 4.4.1.16), encoded by SCLY. Closed in the default model.
- H2O + selenomethionine <-> 2-oxobutyrate + H+ + methaneselenol + NH3 in the cytosol. MAR07137 (EC 4.4.1.1), encoded by CTH.
- H+ + SAH + se-methyl-L-selenocysteine -> SAM + selenocysteine in the cytosol. MAR07140 (EC 2.1.1.9), no gene assigned. Closed in the default model.
- H2O + se-methyl-L-selenocysteine -> H+ + methaneselenol + NH3 + pyruvate in the cytosol. MAR07141 (EC 4.4.1.16), encoded by SCLY. Closed in the default model.
- D-alanine + H2O + O2 -> H+ + H2O2 + NH3 + pyruvate in the peroxisome. MAR07647 (EC 1.4.3.3), encoded by DAO. Closed in the default model.
- D-arginine + H2O + O2 -> 5-guanidino-2-oxopentanoate + H+ + H2O2 + NH3 in the peroxisome. MAR08689 (EC 1.4.3.3), encoded by DAO.
- D-ornithine + H2O + O2 -> 5-amino-2-oxopentanoic acid + H+ + H2O2 + NH3 in the peroxisome. MAR08690 (EC 1.4.3.3), encoded by DAO.
- H+ + hypotaurine + NADH + O2 -> H2O + NAD+ + taurine in the cytosol. MAR13083, encoded by FMO1. PMID 32156684.

Genes: PAPSS1, PAPSS2, TXNRD2, TXNRD3, TXNRD1, SCLY, CTH, DAO, FMO1

Subsystem: Metabolism of other amino acids